AGORA2 Yersinia kristensenii ATCC 33638: Glycolysis/gluconeogenesis
Organism: Yersinia kristensenii ATCC 33638
34 reactions and 44 genes.

1. 6-phospho-beta-glucosidase (6PHBG), EC 3.2.1.86
   H2O + Salicin 6-phosphate → 2-(Hydroxymethyl)phenol + D-Glucose 6-phosphate  (cytosol)
   Genes: g.2094.peg.365 or g.2094.peg.3350 or g.2094.peg.2781

2. alpha-D-Glucose 6-phosphate ketol-isomerase (G6PI), EC 5.3.1.9
   D-Glucose 6-phosphate ⇌ beta-D-glucose 6-phosphate  (cytosol)
   Genes: g.2094.peg.2239

3. beta-D-Glucose 6-phosphate ketol-isomerase (G6PI3), EC 5.3.1.9
   beta-D-glucose 6-phosphate ⇌ D-Fructose 6-phosphate  (cytosol)
   Genes: g.2094.peg.2239

4. Phosphofructokinase (PFK), EC 2.7.1.11
   ATP + D-Fructose 6-phosphate → ADP + D-Fructose 1,6-bisphosphate + H+  (cytosol)
   Genes: 527012.3.3560_22.peg

5. Fructose-Bisphosphate Aldolase (FBA), EC 4.1.2.13
   D-Fructose 1,6-bisphosphate ⇌ Dihydroxyacetone phosphate + Glyceraldehyde 3-phosphate  (cytosol)
   Genes: 527012.3.2297_5.peg

6. Triose-Phosphate Isomerase (TPI), EC 5.3.1.1
   Dihydroxyacetone phosphate ⇌ Glyceraldehyde 3-phosphate  (cytosol)
   Genes: 527012.3.3563_45.peg

7. Glyceraldehyde-3-Phosphate Dehydrogenase (GAPD), EC 1.2.1.12, 1.2.1.59
   Glyceraldehyde 3-phosphate + NAD+ + phosphate ⇌ 3-Phospho-D-glyceroyl phosphate + H+ + NADH  (cytosol)
   Genes: 527012.3.1274_11.peg or 527012.3.2237_11.peg

8. Acylphosphatase (ACYP), EC 3.6.1.7
   3-Phospho-D-glyceroyl phosphate + H2O → 3-Phospho-D-glycerate + H+ + phosphate  (cytosol)
   Genes: g.2094.peg.926

9. Phosphoglycerate Kinase (PGK), EC 2.7.2.3
   3-Phospho-D-glycerate + ATP ⇌ 3-Phospho-D-glyceroyl phosphate + ADP  (cytosol)
   Genes: 527012.3.2298_30.peg

10. Diphosphoglyceromutase (DPGM), EC 5.4.2.4
   3-Phospho-D-glyceroyl phosphate ⇌ 2,3-bisphosphonato-D-glycerate(5-) + H+  (cytosol)
   Genes: g.2094.peg.1948

11. Phosphoglycerate Mutase (PGM), EC 5.4.2.1, 5.4.2.11, 5.4.2.12
   D-Glycerate 2-phosphate ⇌ 3-Phospho-D-glycerate  (cytosol)
   Genes: 527012.3.2942_33.peg or 527012.3.941_33.peg

12. Fructose-Bisphosphatase (FBP), EC 3.1.3.11
   D-Fructose 1,6-bisphosphate + H2O → D-Fructose 6-phosphate + phosphate  (cytosol)
   Genes: 527012.3.3568_10.peg or 527012.3.752_8.peg

13. Glucose-6-Phosphate Isomerase (PGI), EC 5.3.1.9
   D-Glucose 6-phosphate ⇌ D-Fructose 6-phosphate  (cytosol)
   Genes: 527012.3.3214_27.peg

14. Phosphoglucomutase (PGMT), EC 5.4.2.2, 5.4.2.5, 5.4.2.8
   D-Glucose 1-phosphate ⇌ D-Glucose 6-phosphate  (cytosol)
   Genes: g.2094.peg.190

15. Salicin 6 phosphate glucohydrolase (6PHBG2), EC 3.2.1.86
   H2O + Salicin 6-phosphate → 2-(Hydroxymethyl)phenol + beta-D-glucose 6-phosphate  (cytosol)
   Genes: ((g.2094.peg.2073)) or ((g.2094.peg.3350 or g.2094.peg.365 or g.2094.peg.2781)) or ((g.2094.peg.2781 or g.2094.peg.3350 or g.2094.peg.365))

16. Arbutin 6-phosphate glucohydrolase (AB6PGH), EC 3.2.1.86
   Arbutin 6-phosphate + H2O → D-Glucose 6-phosphate + Hydroquinone  (cytosol)
   Genes: g.2094.peg.2781 or g.2094.peg.365 or g.2094.peg.3350

17. Arbutin 6-phosphate glucohydrolase (AB6PGH2), EC 3.2.1.86
   Arbutin 6-phosphate + H2O → beta-D-glucose 6-phosphate + Hydroquinone  (cytosol)
   Genes: ((g.2094.peg.2073)) or ((g.2094.peg.3350 or g.2094.peg.365 or g.2094.peg.2781)) or ((g.2094.peg.2781 or g.2094.peg.365 or g.2094.peg.3350))

18. alcohol dehydrogenase (ethanol) (ALCD2x), EC 1.1.1.1, 1.1.1.71
   Ethanol + NAD+ ⇌ Acetaldehyde + H+ + NADH  (cytosol)
   Genes: ((g.2094.peg.2788 or g.2094.peg.1105 or g.2094.peg.4252 or g.2094.peg.1720)) or ((g.2094.peg.1720 or g.2094.peg.2788 or g.2094.peg.1105 or g.2094.peg.4252))

19. Aldehyde Dehydrogenase (Acetaldehyde, NAD) (ALDD2x), EC 1.2.1.3, 1.2.1.5
   Acetaldehyde + H2O + NAD+ → Acetate + 2 H+ + NADH  (cytosol)
   Genes: g.2094.peg.404

20. Acetyl Coenzyme A Synthetase (ACS), EC 6.2.1.1
   Acetate + ATP + CoA → Acetyl-CoA + AMP + Diphosphate  (cytosol)
   Genes: 527012.3.peg.2923 or 527012.3.peg.4110

21. pyruvate dehydrogenase (dihydrolipoamide) reversible (PDHbr), EC 2.3.1.12
   S-Acetyldihydrolipoamide + CoA ⇌ Acetyl-CoA + dihydrolipoamide  (cytosol)
   Genes: g.2094.peg.4308

22. pyruvate dehydrogenase (dihydrolipoamide dehydrogenase) (PDHc), EC 1.8.1.4
   dihydrolipoamide + NAD+ → H+ + lipoamide + NADH  (cytosol)
   Genes: g.2094.peg.2637

23. Thiamin diphosphate carboxylase (THMPPC)
   Acetaldehyde + Thiamine diphosphate ⇌ Hydroxy ethyl Thiamin diphosphate  (cytosol)
   Genes: ((g.2094.peg.2763)) or ((g.2094.peg.2763))

24. aldehyde dehydrogenase D glyceraldehyde NAD (ALDD8x)
   D-Glyceraldehyde + H2O + NAD+ → D-glycerate + 2 H+ + NADH  (cytosol)
   Genes: g.2094.peg.404

25. 6-phospho-beta-glucosidase (BGLA1), EC 3.2.1.86
   6-Phospho-beta-D-glucosyl-(1,4)-D-glucose + H2O → D-Glucose 6-phosphate + D-glucose  (cytosol)
   Genes: ((g.2094.peg.365 or g.2094.peg.3350 or g.2094.peg.2781)) or ((g.2094.peg.2781 or g.2094.peg.365 or g.2094.peg.3350))

26. aldose 1-epimerase (glucose), reversible (GALM1r), EC 5.1.3.3
   beta D-glucose ⇌ D-glucose  (cytosol)
   Genes: ((g.2094.peg.2456)) or ((g.2094.peg.2530))

27. Hexokinase (D-Glucose:ATP) (HEX1), EC 2.7.1.1, 2.7.1.2
   ATP + D-glucose → ADP + D-Glucose 6-phosphate + H+  (cytosol)
   Genes: 527012.3.peg.3241

28. Enolase (ENO), EC 4.2.1.11
   D-Glycerate 2-phosphate ⇌ H2O + Phosphoenolpyruvate  (cytosol)
   Genes: 527012.3.643_3.peg

29. Pyruvate Kinase (PYK), EC 2.7.1.40
   ADP + H+ + Phosphoenolpyruvate → ATP + Pyruvate  (cytosol)
   Genes: 527012.3.2011_36.peg or 527012.3.4410_36.peg

30. phosphoenolpyruvate synthase (PPS), EC 2.7.9.2
   ATP + H2O + Pyruvate → AMP + 2 H+ + Phosphoenolpyruvate + phosphate  (cytosol)
   Genes: g.2094.peg.3056

31. fructose-1-phosphate kinase (FRUK), EC 2.7.1.56
   ATP + D-Fructose 1-phosphate → ADP + D-Fructose 1,6-bisphosphate + H+  (cytosol)
   Genes: 527012.3.peg.1043

32. glucose-1-phosphate adenylyltransferase (GLGC), EC 2.7.7.27
   ATP + D-Glucose 1-phosphate + H+ → ADP alpha-D-glucoside(2-) + Diphosphate  (cytosol)
   Genes: g.2094.peg.4462 or g.2094.peg.1605 or g.2094.peg.1167

33. ATPD-glucose 6-phosphotransferase (HEXb), EC 2.7.1.1
   ATP + beta D-glucose → ADP + beta-D-glucose 6-phosphate + H+  (cytosol)
   Genes: g.2094.peg.2443

34. Phosphofructokinase (PFK_2), EC 2.7.1.11
   ATP + D-Tagatose 6-phosphate → ADP + H+ + D-Tagatose 1,6-biphosphate  (cytosol)
   Genes: ((g.2094.peg.581)) or ((g.2094.peg.2413)) or ((g.2094.peg.2241))